One subsystem of 1550024.413 (emmamglass/ProbioticsAndWomensHealth), a genome-scale metabolic model of Ruthenibacterium lactatiformans: 9 reactions and 8 genes.
The model file names no subsystems; reactions are grouped by the subsystem or pathway that their identifiers have in BiGG, VMH, KEGG or MetaCyc, so a group may be only a fragment of its pathway.
Identifiers like sphs:ETR14_07920 are KEGG genes, often of other species, which seem to stand in for this genome's matching genes.

reaction | equation | compartment | EC | gene rule | PMID
5-carboxymethyl-2-hydroxymuconic-semialdehyde:NAD+ oxidoreductase | 5-Carboxymethyl-2-hydroxymuconic semialdehyde + H2O + NAD <=> 5-Carboxymethyl-2-hydroxymuconate + NADH + 2 H+ | cytosol | 1.1.1.312, 1.2.1.45, 1.2.1.60 | sphs:ETR14_07920 | -
5-Carboxymethyl-2-hydroxymuconic-semialdehyde:NADP+ oxidoreductase | H2O + NADP + 5-Carboxymethyl-2-hydroxymuconic semialdehyde <=> NADPH + 2 H+ + 5-Carboxymethyl-2-hydroxymuconate | cytosol | 1.1.1.312, 1.2.1.45 | sphs:ETR14_07920 | -
rxn01203 | 4-Oxobutanoate + Pyruvate <=> 2,4-Dihydroxyhept-2-enedioate | cytosol | 4.1.2.- | dsy:DSY0990 | -
3,4-Dihydroxyphenylglycolaldehyde Reductase | 3,4-Dihydroxymandelaldehyde + NADH + H+ <=> 3,4-Dihydroxyphenylethyleneglycol + NAD | cytosol | 1.1.1.1 | sgp:SpiGrapes_1472 or bpy:Bphyt_4061 or ccel:CCDG5_1611 or bfr:BF1290 or lsa:LCA_0258 | -
3-(4-Hydroxyphenyl)pyruvate keto-enol-isomerase | p-hydroxyphenylpyruvate => 4-Hydroxy-enol-phenylpyruvate | cytosol | 5.3.2.1 | mmai:sS8_5297 | -
4-Hydroxyphenylpyruvate:oxygen oxidoreductase (decarboxylating) | 2 p-hydroxyphenylpyruvate + O2 => 2 4-Hydroxyphenylacetate + 2 CO2 | cytosol | 1.2.3.13 | - | -
Homogentisate:oxygen 1,2-oxidoreductase (decyclizing) | O2 + Homogentisate => 4-Maleylacetoacetate + H+ | cytosol | 1.13.11.5 | - | -
Maleylacetoacetate Isomerase | 4-Maleylacetoacetate <=> Fumarylacetoacetate | cytosol | 5.2.1.2 | - | -
4-Fumarylacetoacetate Fumarylhydrolase | Fumarylacetoacetate + H2O => H+ + Fumarate + Acetoacetate | cytosol | 3.7.1.2 | - | -

Genes: sphs:ETR14_07920, dsy:DSY0990, sgp:SpiGrapes_1472, bpy:Bphyt_4061, ccel:CCDG5_1611, bfr:BF1290, lsa:LCA_0258, mmai:sS8_5297

Subsystem: Tyrosine metabolism